SRR9206208.asm1 (Gibbons-Lab/2021_microbiome_course_data): Methionine Metabolism
Organism: an organism or community that the file does not name
27 reactions and 19 genes.
The model file names no subsystems; reactions are grouped by the subsystem or pathway that their identifiers have in BiGG, VMH, KEGG or MetaCyc, so a group may be only a fragment of its pathway.

- 1,2-Dihydroxy-5-(methylthio)pent-1-en-3-one + O2 => 4-Methylthio-2-oxobutanoate + Formate + H+ in the cytosol. Acireductone dioxygenase (EC 1.13.11.54), no gene assigned.
- 4-Methylthio-2-oxobutanoate + L-Glutamate <=> 2-Oxoglutarate + H+ + L-Methionine in the cytosol. Methionine transaminase (EC 2.6.1.5, 2.6.1.57), encoded by k141_48_306 or k141_58_7.
- ATP + H2O + L-Methionine => S-Adenosyl-L-methionine + Phosphate + Diphosphate in the cytosol. Methionine adenosyltransferase (EC 2.5.1.6), encoded by k141_47_49.
- S-Adenosyl-L-methionine + Cytosine <=> 5-Methylcytosine + S-Adenosyl-L-homocysteine + H+ in the cytosol. Cytosine 5 methyltransferase (EC 2.1.1.37), no gene assigned.
- S-Adenosyl-L-homocysteine + H2O => Adenine + S-Ribosyl-L-homocysteine in the cytosol. S-adenosylhomocysteine nucleosidase (EC 3.2.2.9), encoded by k141_20_220.
- S-Adenosyl-L-homocysteine + H2O <=> Adenosine + L-Homocysteine in the cytosol. Adenosylhomocysteinase (EC 3.3.1.1), encoded by k141_36_79.
- L-Homocysteine + L-Serine => L-Cystathionine + H2O in the cytosol. Cystathionine beta synthase (EC 4.2.1.22), encoded by k141_19_136 or k141_52_80.
- L-Cystathionine + H2O => 2-Oxobutanoate + L-Cysteine + Ammonium in the cytosol. Cystathionine g lyase (EC 4.4.1.1), encoded by k141_29_21 or k141_89_67.
- O Acetyl L homoserine + L-Cysteine <=> Acetate + L-Cystathionine + H+ in the cytosol. Metb1 (rev) (EC 2.5.1.48), encoded by k141_29_21.
- Acetate + H+ + L-Homocysteine + Sulfite + Oxidized thioredoxin => O Acetyl L homoserine + Reduced thioredoxin + Thiosulfate in the cytosol. HCYSS2, encoded by k141_29_21.
- O Acetyl L homoserine + Methanethiol => Acetate + H+ + L-Methionine in the cytosol. O acetylhomoserine  thiol  lyase (EC 2.5.1.49), encoded by k141_29_21 or (k141_52_80 and k141_89_67).
- H2O + L-Methionine => 2-Oxobutanoate + Methanethiol + Ammonium in the cytosol. Methionine g lyase (EC 4.4.1.11), encoded by k141_29_21.
- Hydrogen peroxide + L-Methionine => H2O + L-Methionine Sulfoxide in the cytosol. Methionine oxidation (spontaneous), spontaneous (no gene).
- L-Methionine Sulfoxide + Reduced thioredoxin => H2O + L-Methionine + Oxidized thioredoxin in the cytosol. L-methionine-S-oxide reductase (EC 1.8.4.13, 1.8.4.14), encoded by k141_60_45 or k141_98_27 or (k141_46_95 and k141_52_38) or (k141_46_95 and k141_98_27) or (k141_52_38 and k141_60_45) or (k141_60_45 and k141_98_27).
- Hydrogen peroxide + L-Methionine => H2O + L-methionine-R-sulfoxide in the cytosol. Methionine oxidation 2 (spontaneous), spontaneous (no gene).
- L-methionine-R-sulfoxide + Reduced thioredoxin => H2O + L-Methionine + Oxidized thioredoxin in the cytosol. L-methionine-R-sulfoxide reductase (EC 1.8.4.14), encoded by k141_60_45 or k141_98_27 or (k141_46_95 and k141_52_38) or (k141_46_95 and k141_98_27) or (k141_52_38 and k141_60_45) or (k141_60_45 and k141_98_27).
- L-Homocysteine + 5 Methyltetrahydropteroyltri L glutamate C25H36N8O12 <=> Tetrahydropteroyltri L glutamate C24H34N8O12 + L-Methionine in the cytosol. MS_1, encoded by k141_30_21.
- O Acetyl L homoserine + Hydrogen sulfide => Acetate + H+ + L-Homocysteine in the cytosol. O acetylhomoserine  thiol  lyase (EC 2.5.1.49), encoded by k141_29_21 or k141_89_67.
- S-Adenosyl-L-methionine + L-Homocysteine => S-Adenosyl-L-homocysteine + H+ + L-Methionine in the cytosol. Homocysteine S-methyltransferase (EC 2.1.1.10), encoded by k141_20_214 or k141_46_135.
- 5-Methyltetrahydrofolate + L-Homocysteine => H+ + L-Methionine + 5,6,7,8-Tetrahydrofolate in the cytosol. Methionine synthase (EC 2.1.1.13), encoded by k141_46_135.
- Hydrogen sulfide + O-Succinyl-L-homoserine <=> L-Homocysteine + Succinate + H+ in the cytosol. O succinylhomoserine lyase  H2S (EC 2.5.1.-, 2.5.1.48), encoded by k141_29_21 or k141_89_67.
- Hydrogen sulfide + O-Succinyl-L-homoserine <=> H+ + L-Homocysteine + Succinate in the cytosol. O-succinylhomoserine lyase (H2S) (EC 2.5.1.-, 2.5.1.48), encoded by k141_29_21.
- L-Cystathionine + H2O => L-Homocysteine + Ammonium + Pyruvate in the cytosol. Cystathionine b-lyase (EC 4.4.1.8), encoded by k141_29_21 or k141_48_117 or k141_88_85.
- L-Cysteine + O-Succinyl-L-homoserine => L-Cystathionine + H+ + Succinate in the cytosol. O-succinylhomoserine lyase (L-cysteine) (EC 2.5.1.48), encoded by k141_29_21 or k141_89_67.
- Acetyl-CoA + L-Homoserine => O Acetyl L homoserine + Coenzyme A in the cytosol. Homoserine O trans acetylase (EC 2.3.1.31), encoded by k141_29_21 or k141_58_5.
- L-Homoserine + Succinyl-CoA => Coenzyme A + O-Succinyl-L-homoserine in the cytosol. Homoserine O-succinyltransferase (EC 2.3.1.46), encoded by k141_58_5.
- H2O + O-Succinyl-L-homoserine => 2-Oxobutanoate + H+ + Ammonium + Succinate in the cytosol. O succinylhomoserine lyase  elimination   reversible (EC 2.5.1.48, 4.2.99.9), encoded by k141_29_21 or k141_89_67.